Pathway: Degradation of aromatic compounds - Streptomyces sp. RLB1-33
KEGG pathway strl01220
Organism: Streptomyces sp. RLB1-33 (Prokaryotes > Bacteria > Actinomycetota > Streptomyces)
Derived from the reference map by orthology, which does not show that the pathway is active here.
Class: Pathway map

Microorganisms are known to be capable of degrading diverse chemical substances including man-made chemicals in the environment that are mostly aromatic compounds. This diagram illustrates combination patterns of reaction modules for biodegradation of aromatic compounds, consisting of three main types of ring dihydroxylation modules, followed by meta- or ortho-cleavage modules, together with an optional preprocessing module for converting methyl group to carboxyl group on the aromatic ring.

Xylene degradation, xylene => methylbenzoate (module M00537, partly present):
1) p-Xylene => 4-Methylbenzyl alcohol. Reaction R05288. No gene is listed for this step.
2) 4-Methylbenzyl alcohol => p-Tolualdehyde. 4-Methylbenzyl alcohol + NAD+ <=> p-Tolualdehyde + NADH + H+ (R05282, EC 1.1.1.90). Catalysed by aryl-alcohol dehydrogenase: HEP84_46205.
3) p-Tolualdehyde => Toluate. p-Tolualdehyde + NADP+ + H2O <=> Toluate + NADPH + H+ (R05289, EC 1.2.1.28). Catalysed by benzaldehyde dehydrogenase (NAD): HEP84_45060.
4) New starting compound: o-Xylene => 2-Methylbenzyl alcohol. Reaction R05442. No gene is listed for this step.
5) 2-Methylbenzyl alcohol => 2-Methylbenzaldehyde. 2-Methylbenzyl alcohol + NAD+ <=> 2-Methylbenzaldehyde + NADH + H+ (R05348, EC 1.1.1.90). Catalysed by aryl-alcohol dehydrogenase: HEP84_46205.
6) 2-Methylbenzaldehyde => o-Toluate. 2-Methylbenzaldehyde + NADP+ + H2O <=> o-Toluate + NADPH + H+ (R05663, EC 1.2.1.28). Catalysed by benzaldehyde dehydrogenase (NAD): HEP84_45060.
7) New starting compound: m-Xylene => 3-Methylbenzyl alcohol. Reaction R05443. No gene is listed for this step.
8) 3-Methylbenzyl alcohol => 3-Methylbenzaldehyde. 3-Methylbenzyl alcohol + NAD+ <=> 3-Methylbenzaldehyde + NADH + H+ (R05347, EC 1.1.1.90). Catalysed by aryl-alcohol dehydrogenase: HEP84_46205.
9) 3-Methylbenzaldehyde => m-Methylbenzoate. 3-Methylbenzaldehyde + NADP+ + H2O <=> m-Methylbenzoate + NADPH + H+ (R05664, EC 1.2.1.28). Catalysed by benzaldehyde dehydrogenase (NAD): HEP84_45060.

Toluene degradation, toluene => benzoate (module M00538, partly present):
1) Toluene => Benzyl alcohol. Reaction R02550. No gene is listed for this step.
2) Benzyl alcohol => Benzaldehyde. Benzyl alcohol + NAD+ <=> Benzaldehyde + NADH + H+ (R01763, EC 1.1.1.90). Catalysed by aryl-alcohol dehydrogenase: HEP84_46205.
3) Benzaldehyde => Benzoate. Benzaldehyde + NAD+ + H2O <=> Benzoate + NADH + H+ (R01419, EC 1.2.1.28). Catalysed by benzaldehyde dehydrogenase (NAD): HEP84_45060.

Catechol ortho-cleavage, catechol => 3-oxoadipate (module M00568, partly present):
1) Catechol => cis,cis-Muconate. Catechol + Oxygen <=> cis,cis-Muconate (R00817, EC 1.13.11.1). Catalysed by catechol 1,2-dioxygenase: HEP84_53825.
2) cis,cis-Muconate => (S)-5-Oxo-2,5-dihydrofuran-2-acetate. Reaction R06989. No gene is listed for this step.
3) (S)-5-Oxo-2,5-dihydrofuran-2-acetate => 2-Oxo-2,3-dihydrofuran-5-acetate. Reaction R06990. No gene is listed for this step.
4) 2-Oxo-2,3-dihydrofuran-5-acetate => 3-Oxoadipate. 2-Oxo-2,3-dihydrofuran-5-acetate + H2O <=> 3-Oxoadipate (R02991, EC 3.1.1.24). Catalysed by 3-oxoadipate enol-lactonase: HEP84_08745; 3-oxoadipate enol-lactonase / 4-carboxymuconolactone decarboxylase: pcaC (HEP84_40315), pcaD (HEP84_43300).

Further reactions:
2-Hydroxymuconate <=> gamma-Oxalocrotonate (R03966, EC 5.3.2.6). Catalysed by 4-oxalocrotonate tautomerase: HEP84_08450.
Acetaldehyde => Acetyl-CoA. Acetaldehyde + CoA + NAD+ <=> Acetyl-CoA + NADH + H+ (R00228, EC 1.2.1.10). Catalysed by acetaldehyde dehydrogenase / alcohol dehydrogenase: adhE (HEP84_04805).
2-Hydroxy-5-methyl-cis,cis-muconate <=> 2-Oxo-5-methyl-cis-muconate (R05389, EC 5.3.2.6). Catalysed by 4-oxalocrotonate tautomerase: HEP84_08450.
trans-Cinnamate => cis-3-(3-Carboxyethenyl)-3,5-cyclohexadiene-1,2-diol. trans-Cinnamate + Oxygen + NADH + H+ <=> cis-3-(3-Carboxyethenyl)-3,5-cyclohexadiene-1,2-diol + NAD+ (R06783, EC 1.14.12.19). Catalysed by 3-phenylpropionate/trans-cinnamate dioxygenase ferredoxin reductase component: HEP84_16505, HEP84_18670; 3-phenylpropionate/trans-cinnamate dioxygenase ferredoxin component: HEP84_10420, HEP84_11920, HEP84_15300.
trans-3-Hydroxycinnamate => trans-2,3-Dihydroxycinnamate. trans-3-Hydroxycinnamate + Oxygen + NADH + H+ <=> trans-2,3-Dihydroxycinnamate + H2O + NAD+ (R06787, EC 1.14.13.127). Catalysed by 3-(3-hydroxy-phenyl)propionate hydroxylase: HEP84_12990, HEP84_31330, HEP84_39860.
5-Carboxymethyl-2-hydroxymuconate <=> 5-Carboxy-2-oxohept-3-enedioate (R04379, EC 5.3.3.10). Catalysed by 5-carboxymethyl-2-hydroxymuconate isomerase: HEP84_17070.
2-Hydroxycyclohexane-1-carbonyl-CoA => 2-Oxocyclohexane-1-carbonyl-CoA. 2-Hydroxycyclohexane-1-carbonyl-CoA + NAD+ <=> 2-Oxocyclohexane-1-carbonyl-CoA + NADH + H+ (R05582, EC 1.1.1.-). Catalysed by 2-hydroxycyclohexanecarboxyl-CoA dehydrogenase: HEP84_04160.
Phthalate => cis-4,5-Dihydroxycyclohexa-1(6),2-diene-1,2-dicarboxylate. Phthalate + Oxygen + NADH + H+ <=> cis-4,5-Dihydroxycyclohexa-1(6),2-diene-1,2-dicarboxylate + NAD+ (R03630, EC 1.14.12.7). Catalysed by phthalate 4,5-dioxygenase: HEP84_46895.
4-Methylcatechol => 3-Methyl-cis,cis-hexadienedioate. 4-Methylcatechol + Oxygen <=> 3-Methyl-cis,cis-hexadienedioate (R05299, EC 1.13.11.1). Catalysed by catechol 1,2-dioxygenase: HEP84_53825.
3,4-Dihydroxybenzoate => 3-Carboxy-cis,cis-muconate. 3,4-Dihydroxybenzoate + Oxygen <=> 3-Carboxy-cis,cis-muconate (R01631, EC 1.13.11.3). Catalysed by protocatechuate 3,4-dioxygenase, alpha subunit: pcaG (HEP84_43310); protocatechuate 3,4-dioxygenase, beta subunit: pcaH (HEP84_43315).
2-Carboxy-2,5-dihydro-5-oxofuran-2-acetate => 2-Oxo-2,3-dihydrofuran-5-acetate. 2-Carboxy-2,5-dihydro-5-oxofuran-2-acetate <=> 2-Oxo-2,3-dihydrofuran-5-acetate + CO2 (R03470, EC 4.1.1.44). Catalysed by 4-carboxymuconolactone decarboxylase: HEP84_04165, HEP84_13070, HEP84_36195, HEP84_40775; 3-oxoadipate enol-lactonase / 4-carboxymuconolactone decarboxylase: pcaC, pcaD.
4-Hydroxybenzoate => 3,4-Dihydroxybenzoate. 4-Hydroxybenzoate + Oxygen + NADPH + H+ <=> 3,4-Dihydroxybenzoate + NADP+ + H2O (R01298, EC 1.14.13.2). Catalysed by p-hydroxybenzoate 3-monooxygenase: HEP84_22330, HEP84_45055, HEP84_48005.
3-Hydroxybenzaldehyde => 3-Hydroxybenzoate. 3-Hydroxybenzaldehyde + NAD+ + H2O <=> 3-Hydroxybenzoate + NADH + H+ (R07667, EC 1.2.1.28). Catalysed by benzaldehyde dehydrogenase (NAD): HEP84_45060.
Phenol => 4-Hydroxybenzoate. 4-Hydroxybenzoate <=> Phenol + CO2 (R01238, EC 4.1.1.61). Catalysed by flavin prenyltransferase: HEP84_03780, HEP84_29770.
epsilon-Caprolactone => 6-Hydroxyhexanoic acid. epsilon-Caprolactone + H2O <=> 6-Hydroxyhexanoic acid (R03751, EC 3.1.1.17, 3.1.1.83). Catalysed by gluconolactonase: HEP84_23400; epsilon-lactone hydrolase: HEP84_49955.
Adipate semialdehyde => Adipate. Adipate semialdehyde + NADP+ + H2O <=> Adipate + NADPH + H+ (R05099, EC 1.2.1.4). Catalysed by NADP-dependent aldehyde dehydrogenase: HEP84_14970.
2,4-Dichlorophenol => 3,5-Dichlorocatechol. 2,4-Dichlorophenol + Oxygen + NADPH + H+ <=> 3,5-Dichlorocatechol + NADP+ + H2O (R03997, EC 1.14.13.20). Catalysed by 2,4-dichlorophenol 6-monooxygenase: HEP84_02415, HEP84_39870, HEP84_42970.
2-Chloromaleylacetate => 2-Maleylacetate. 2-Chloromaleylacetate + NADH <=> 2-Maleylacetate + NAD+ + Cl- (R05355, EC 1.3.1.32). Catalysed by maleylacetate reductase: HEP84_44165, HEP84_53820.
4-Chlorophenol => 4-Chlorocatechol. 4-Chlorophenol + Oxygen + NADPH + H+ <=> 4-Chlorocatechol + NADP+ + H2O (R05441, EC 1.14.13.20). Catalysed by 2,4-dichlorophenol 6-monooxygenase: HEP84_02415, HEP84_39870, HEP84_42970.
(4R,7R)-4-Isopropenyl-7-methyl-2-oxo-oxepanone => (3R)-6-Hydroxy-3-isopropenyl-heptanoate. (4R,7R)-4-Isopropenyl-7-methyl-2-oxo-oxepanone + H2O <=> (3R)-6-Hydroxy-3-isopropenyl-heptanoate (R06390, EC 3.1.1.83). Catalysed by epsilon-lactone hydrolase: HEP84_49955.
3-(3-Hydroxyphenyl)propanoic acid => 3-(2,3-Dihydroxyphenyl)propanoate. 3-(3-Hydroxyphenyl)propanoic acid + Oxygen + NADH + H+ <=> 3-(2,3-Dihydroxyphenyl)propanoate + H2O + NAD+ (R06786, EC 1.14.13.127). Catalysed by 3-(3-hydroxy-phenyl)propionate hydroxylase: HEP84_12990, HEP84_31330, HEP84_39860.
Phenylpropanoate => cis-3-(Carboxy-ethyl)-3,5-cyclo-hexadiene-1,2-diol. Phenylpropanoate + Oxygen + NADH + H+ <=> cis-3-(Carboxy-ethyl)-3,5-cyclo-hexadiene-1,2-diol + NAD+ (R06782, EC 1.14.12.19). Catalysed by 3-phenylpropionate/trans-cinnamate dioxygenase ferredoxin reductase component: HEP84_16505, HEP84_18670; 3-phenylpropionate/trans-cinnamate dioxygenase ferredoxin component: HEP84_10420, HEP84_11920, HEP84_15300.
1-Hydroxymethylnaphthalene => 1-Naphthaldehyde. 1-Hydroxymethylnaphthalene + NAD+ <=> 1-Naphthaldehyde + NADH + H+ (R06917, EC 1.1.1.1). Catalysed by S-(hydroxymethyl)glutathione dehydrogenase / alcohol dehydrogenase: HEP84_13925, HEP84_17605; acetaldehyde dehydrogenase / alcohol dehydrogenase: adhE; alcohol dehydrogenase, propanol-preferring: HEP84_01990, HEP84_06750, HEP84_20300, HEP84_39830, HEP84_48660.
(2-Naphthyl)methanol => 2-Naphthaldehyde. (2-Naphthyl)methanol + NAD+ <=> 2-Naphthaldehyde + NADH + H+ (R06927, EC 1.1.1.1). Catalysed by S-(hydroxymethyl)glutathione dehydrogenase / alcohol dehydrogenase: HEP84_13925, HEP84_17605; acetaldehyde dehydrogenase / alcohol dehydrogenase: adhE; alcohol dehydrogenase, propanol-preferring: HEP84_01990, HEP84_06750, HEP84_20300, HEP84_39830, HEP84_48660.
2-Bromomaleylacetate => 2-Maleylacetate. 2-Bromomaleylacetate + NADH + H+ <=> 2-Maleylacetate + NAD+ + Bromide (R07781, EC 1.3.1.32). Catalysed by maleylacetate reductase: HEP84_44165, HEP84_53820.
